Exchange and demand reactions in Bifidobacteriaceae bacterium GH005
Subsystem of 2026092.4 (emmamglass/bacterialvaginosis_interactions), a genome-scale metabolic model of Bifidobacteriaceae bacterium GH005. It holds 108 reactions.

Boundary reactions, extracellular, both ways: TPP; Farnesylfarnesylgeraniol; tetracosanoate; Na+; Sphinganine 1-phosphate; L-alanine-D-glutamate-meso-2,6-diaminoheptanedioate-D-alanine; Mn2+; Dethiobiotin; Malonyl-CoA; Ala-Ala; Celloheptaose; Catechol; FADH2; 3MOP; L-ala-L-leu; Supraene; Tetradecenoyl-CoA; Farnesyldiphosphate; Co3+; hexadecanoyl-acp; L-ala-L-gln; Ca2+; UDP-N-acetylglucosamine; L-met-L-ala; dAMP; L-ala-L-his; Mg; fe3; Selenite; Citrate; Oxaloacetate; fructoselysine; K+; L-Prolinylglycine; 5-Methyltetrahydrofolate; Tetrathionate; Selenocysteine; 3-Methyl-2-oxobutanoate; Acetyl-ACP; Cl-; methymenaquinol 7; H+; H2O; Sulfite; L-Alanine; L-Arginine; L-Asparagine; L-Aspartate; L-Cysteine; L-Glutamine; L-Glutamate; Glycine; L-Histidine; L-Isoleucine; L-Leucine; L-Lysine; L-Methionine; L-Phenylalanine; L-Proline; L-Serine; L-Threonine; L-Tryptophan; L-Tyrosine; L-Valine; D-Glucose; Co2+; Fe2+; 4MOP; Putrescine; Succinate; PACT; Niacin; LL-2,6-Diaminopimelate; Citrulline; Prephenate; 4-Hydroxybutanoate; 2-Hydroxybutyrate; 5-10-Methylenetetrahydrofolate; Dephospho-CoA; Quinolinate; Sarcosine; Dihydropteroate; N-Acetyl-D-glucosamine1-phosphate; Phenylpropanoate; N-Acetylputrescine; NH3; Phosphopantetheine; Pantoate; FAD; 2-Dehydropantoate; L-Malate; O2; Sulfate; Selenate; 6-hydroxymethyl dihydropterin; N2.

Boundary reactions, cytosol, leaves the system: Biomass.

Boundary reactions, extracellular, leaves the system: 2-Oxoglutarate; Phosphate; Fumarate; (E)-Cinnamate; 1,3-Bisphospho-D-glycerate; Uracil; Cysteamine; Formate; UMP; UTP; Dihydroneopterin.